One subsystem of Path2Models BMID000000142232, a genome-scale metabolic model of Mycoplasma gallisepticum WI01_2001.043-13-2P: 23 reactions and 16 genes.
The model assigns no subsystems; reactions are grouped by the KEGG pathway of their KEGG reaction, so a group may be only a fragment of its pathway. Arrows are two-way because the pipeline did not curate directions.

1. D-fructose-1,6-bisphosphate D-glyceraldehyde-3-phosphate-lyase (glycerone-phosphate-forming), EC 4.1.2.13
   D-fructofuranose 1,6-bisphosphate(4-) <=> D-glyceraldehyde 3-phosphate + glycerone phosphate  (intracellular)
   Genes: HFMG01WIA_4955

2. D-glyceraldehyde-3-phosphate:NAD+ oxidoreductase (phosphorylating), EC 1.2.1.12, 1.2.1.13, 1.2.1.59
   H(+) + NADH(2-) + 3-phosphonato-D-glyceroyl phosphate(4-) <=> D-glyceraldehyde 3-phosphate + NAD(+) + phosphate  (intracellular)
   Genes: HFMG01WIA_2303 or HFMG01WIA_4241

3. D-glyceraldehyde-3-phosphate aldose-ketose-isomerase, EC 5.3.1.1
   glycerone phosphate <=> D-glyceraldehyde 3-phosphate  (intracellular)
   Genes: HFMG01WIA_4362

4. D-glyceraldehyde-3-phosphate:NADP+ oxidoreductase (phosphorylating), EC 1.2.1.13, 1.2.1.59
   H(+) + 3-phosphonato-D-glyceroyl phosphate(4-) + NADPH <=> NADP(+) + D-glyceraldehyde 3-phosphate + phosphate  (intracellular)
   Genes: HFMG01WIA_2303 or HFMG01WIA_4241

5. (S)-Lactate:NAD+ oxidoreductase, EC 1.1.1.27
   H(+) + NADH(2-) + pyruvate <=> (S)-lactate + NAD(+)  (intracellular)
   Genes: HFMG01WIA_0476

6. enzyme N6-(dihydrolipoyl)lysine:NAD+ oxidoreductase, EC 1.8.1.4
   H(+) + NADH(2-) + Enzyme N6-(lipoyl)lysine <=> dihydrolipoylprotein + NAD(+)  (intracellular)
   Genes: HFMG01WIA_3527 or HFMG01WIA_3531 or HFMG01WIA_3537 or HFMG01WIA_3543

7. acetyl-CoA:enzyme N6-(dihydrolipoyl)lysine S-acetyltransferase, EC 2.3.1.12
   dihydrolipoylprotein + acetyl-CoA(4-) <=> CoA + [Dihydrolipoyllysine-residue acetyltransferase] S-acetyldihydrolipoyllysine  (intracellular)
   Genes: HFMG01WIA_3531 or HFMG01WIA_3527 or HFMG01WIA_3537 or HFMG01WIA_3543

8. R03270, EC 1.2.4.1
   H(+) + [Dihydrolipoyllysine-residue acetyltransferase] S-acetyldihydrolipoyllysine + Thiamine diphosphate <=> 2-Hydroxyethyl-ThPP + Enzyme N6-(lipoyl)lysine  (intracellular)
   Genes: HFMG01WIA_3537 or HFMG01WIA_3543 or HFMG01WIA_3527 or HFMG01WIA_3531

9. pyruvate:thiamin diphosphate acetaldehydetransferase (decarboxylating), EC 1.2.4.1, 2.2.1.6, 4.1.1.1
   H(+) + H(+) + pyruvate + Thiamine diphosphate <=> CO(2) + 2-Hydroxyethyl-ThPP  (intracellular)
   Genes: HFMG01WIA_3537 or HFMG01WIA_3543 or HFMG01WIA_3527 or HFMG01WIA_3531

10. pyruvate:ferredoxin 2-oxidoreductase (CoA-acetylating), EC 1.2.7.-, 1.2.7.1
   H(+) + CO(2) + reduced ferredoxin + acetyl-CoA(4-) <=> CoA + oxidized ferredoxin + pyruvate  (intracellular)
   Genes: HFMG01WIA_3527 or HFMG01WIA_3531 or HFMG01WIA_3537 or HFMG01WIA_3543

11. ATP:pyruvate 2-O-phosphotransferase, EC 2.7.1.40
   pyruvate + ATP <=> H(+) + ADP + phosphoenolpyruvate  (intracellular)
   Genes: HFMG01WIA_3511

12. 2-phospho-D-glycerate hydro-lyase (phosphoenolpyruvate-forming), EC 4.2.1.11
   H2O + phosphoenolpyruvate <=> 2-phospho-D-glycerate  (intracellular)
   Genes: HFMG01WIA_3740

13. 2-Phospho-D-glycerate 2,3-phosphomutase, EC 5.4.2.1, 5.4.2.4
   3-phospho-D-glycerate <=> 2-phospho-D-glycerate  (intracellular)
   Genes: HFMG01WIA_4356

14. ATP:D-fructose-6-phosphate 1-phosphotransferase, EC 2.7.1.11
   H(+) + D-fructofuranose 1,6-bisphosphate(4-) + ADP <=> ATP + beta-D-fructofuranose 6-phosphate(2-)  (intracellular)
   Genes: HFMG01WIA_3514

15. alpha-D-Glucose 6-phosphate ketol-isomerase, EC 5.3.1.9
   beta-D-fructofuranose 6-phosphate(2-) <=> alpha-D-glucose 6-phosphate(2-)  (intracellular)
   Genes: HFMG01WIA_4804

16. Protein-N(pai)-phosphohistidine:sugar N(pai)-phosphotransferase, EC 2.7.1.69
   2 H(+) + alpha-D-glucose 6-phosphate(2-) + Protein histidine <=> D-glucopyranose + Protein N(pi)-phospho-L-histidine  (intracellular)
   Genes: HFMG01WIA_0997

17. Protein-N(pai)-phosphohistidine:sugar N(pai)-phosphotransferase, EC 2.7.1.69
   2 H(+) + arbutin 6-phosphate + Protein histidine <=> hydroquinone O-beta-D-glucopyranoside + Protein N(pi)-phospho-L-histidine  (intracellular)
   Genes: HFMG01WIA_0997

18. Protein-N(pai)-phosphohistidine:sugar N(pai)-phosphotransferase, EC 2.7.1.69
   2 H(+) + salicin-6-phosphate + Protein histidine <=> salicin + Protein N(pi)-phospho-L-histidine  (intracellular)
   Genes: HFMG01WIA_0997

19. alpha-D-Glucose 6-phosphate ketol-isomerase, EC 5.1.3.15, 5.3.1.9
   alpha-D-glucose 6-phosphate(2-) <=> beta-D-glucose 6-phosphate(2-)  (intracellular)
   Genes: HFMG01WIA_4804

20. D-glucose-6-phosphate aldose-ketose-isomerase, EC 5.3.1.9
   beta-D-fructofuranose 6-phosphate(2-) <=> beta-D-glucose 6-phosphate(2-)  (intracellular)
   Genes: HFMG01WIA_4804

21. D-Fructose-1,6-bisphosphate 1-phosphohydrolase, EC 3.1.3.11
   H2O + D-fructofuranose 1,6-bisphosphate(4-) <=> beta-D-fructofuranose 6-phosphate(2-) + phosphate  (intracellular)
   Genes: HFMG01WIA_3514

22. ADP:D-fructose-6-phosphate 1-phosphotransferase, EC 2.7.1.146
   H(+) + AMP + D-fructofuranose 1,6-bisphosphate(4-) <=> ADP + beta-D-fructofuranose 6-phosphate(2-)  (intracellular)
   Genes: HFMG01WIA_3514

23. ATP:3-phospho-D-glycerate 1-phosphotransferase, EC 2.7.2.3
   3-phosphonato-D-glyceroyl phosphate(4-) + ADP <=> 3-phospho-D-glycerate + ATP  (intracellular)
   Genes: HFMG01WIA_2308

Subsystem: Glycolysis / Gluconeogenesis